Latilactobacillus_sakei_ELA214064_testmultiplegenomes (TheMEMOLab/SalmonMicrobialGenomeAtlas_SMGA): Exchange/demand reaction
Organism: Latilactobacillus sakei
127 reactions and 109 genes.

reaction | equation | compartment | EC | gene rule | PMID
Demand for ATP, Cytosolic | ATP + H2O => ADP + H+ + phosphate | cytosol | - | - | -
DNA replication | => DNA replication | cytosol | - | Latilactobacillus_sakei_ELA214064__testmultiplegenomes.RAST.CDS.362 or (Latilactobacillus_sakei_ELA214064__testmultiplegenomes.RAST.CDS.630 and Latilactobacillus_sakei_ELA214064__testmultiplegenomes.RAST.CDS.544 and (Latilactobacillus_sakei_ELA214064__testmultiplegenomes.RAST.CDS.2027 or Latilactobacillus_sakei_ELA214064__testmultiplegenomes.RAST.CDS.783) and Latilactobacillus_sakei_ELA214064__testmultiplegenomes.RAST.CDS.923 and Latilactobacillus_sakei_ELA214064__testmultiplegenomes.RAST.CDS.2034 and Latilactobacillus_sakei_ELA214064__testmultiplegenomes.RAST.CDS.577 and Latilactobacillus_sakei_ELA214064__testmultiplegenomes.RAST.CDS.586 and Latilactobacillus_sakei_ELA214064__testmultiplegenomes.RAST.CDS.943 and Latilactobacillus_sakei_ELA214064__testmultiplegenomes.RAST.CDS.1352 and Latilactobacillus_sakei_ELA214064__testmultiplegenomes.RAST.CDS.218 and Latilactobacillus_sakei_ELA214064__testmultiplegenomes.RAST.CDS.1358 and Latilactobacillus_sakei_ELA214064__testmultiplegenomes.RAST.CDS.2033 and Latilactobacillus_sakei_ELA214064__testmultiplegenomes.RAST.CDS.2030 and Latilactobacillus_sakei_ELA214064__testmultiplegenomes.RAST.CDS.2029 and Latilactobacillus_sakei_ELA214064__testmultiplegenomes.RAST.CDS.596 and Latilactobacillus_sakei_ELA214064__testmultiplegenomes.RAST.CDS.585) or Latilactobacillus_sakei_ELA214064__testmultiplegenomes.RAST.CDS.1711 | -
Protein biosynthesis | => Protein biosynthesis | cytosol | - | (Latilactobacillus_sakei_ELA214064__testmultiplegenomes.RAST.CDS.2028 and Latilactobacillus_sakei_ELA214064__testmultiplegenomes.RAST.CDS.1973 and Latilactobacillus_sakei_ELA214064__testmultiplegenomes.RAST.CDS.1952 and Latilactobacillus_sakei_ELA214064__testmultiplegenomes.RAST.CDS.1110 and Latilactobacillus_sakei_ELA214064__testmultiplegenomes.RAST.CDS.68 and Latilactobacillus_sakei_ELA214064__testmultiplegenomes.RAST.CDS.1972 and Latilactobacillus_sakei_ELA214064__testmultiplegenomes.RAST.CDS.545 and Latilactobacillus_sakei_ELA214064__testmultiplegenomes.RAST.CDS.1980 and Latilactobacillus_sakei_ELA214064__testmultiplegenomes.RAST.CDS.1975 and Latilactobacillus_sakei_ELA214064__testmultiplegenomes.RAST.CDS.546 and (Latilactobacillus_sakei_ELA214064__testmultiplegenomes.RAST.CDS.1901 or Latilactobacillus_sakei_ELA214064__testmultiplegenomes.RAST.CDS.1966) and Latilactobacillus_sakei_ELA214064__testmultiplegenomes.RAST.CDS.1967 and Latilactobacillus_sakei_ELA214064__testmultiplegenomes.RAST.CDS.223 and (Latilactobacillus_sakei_ELA214064__testmultiplegenomes.RAST.CDS.998 or Latilactobacillus_sakei_ELA214064__testmultiplegenomes.RAST.CDS.244) and Latilactobacillus_sakei_ELA214064__testmultiplegenomes.RAST.CDS.224 and Latilactobacillus_sakei_ELA214064__testmultiplegenomes.RAST.CDS.2035 and Latilactobacillus_sakei_ELA214064__testmultiplegenomes.RAST.CDS.935 and Latilactobacillus_sakei_ELA214064__testmultiplegenomes.RAST.CDS.1979 and (Latilactobacillus_sakei_ELA214064__testmultiplegenomes.RAST.CDS.286 or Latilactobacillus_sakei_ELA214064__testmultiplegenomes.RAST.CDS.1171) and Latilactobacillus_sakei_ELA214064__testmultiplegenomes.RAST.CDS.942 and Latilactobacillus_sakei_ELA214064__testmultiplegenomes.RAST.CDS.1878 and Latilactobacillus_sakei_ELA214064__testmultiplegenomes.RAST.CDS.1956 and Latilactobacillus_sakei_ELA214064__testmultiplegenomes.RAST.CDS.1693 and Latilactobacillus_sakei_ELA214064__testmultiplegenomes.RAST.CDS.1983 and Latilactobacillus_sakei_ELA214064__testmultiplegenomes.RAST.CDS.1786 and Latilactobacillus_sakei_ELA214064__testmultiplegenomes.RAST.CDS.1222 and Latilactobacillus_sakei_ELA214064__testmultiplegenomes.RAST.CDS.1190 and Latilactobacillus_sakei_ELA214064__testmultiplegenomes.RAST.CDS.572 and Latilactobacillus_sakei_ELA214064__testmultiplegenomes.RAST.CDS.1744 and Latilactobacillus_sakei_ELA214064__testmultiplegenomes.RAST.CDS.1964 and Latilactobacillus_sakei_ELA214064__testmultiplegenomes.RAST.CDS.1407 and Latilactobacillus_sakei_ELA214064__testmultiplegenomes.RAST.CDS.1970 and Latilactobacillus_sakei_ELA214064__testmultiplegenomes.RAST.CDS.1673 and Latilactobacillus_sakei_ELA214064__testmultiplegenomes.RAST.CDS.1969 and Latilactobacillus_sakei_ELA214064__testmultiplegenomes.RAST.CDS.2026 and Latilactobacillus_sakei_ELA214064__testmultiplegenomes.RAST.CDS.66 and Latilactobacillus_sakei_ELA214064__testmultiplegenomes.RAST.CDS.183 and Latilactobacillus_sakei_ELA214064__testmultiplegenomes.RAST.CDS.1960 and Latilactobacillus_sakei_ELA214064__testmultiplegenomes.RAST.CDS.1176 and Latilactobacillus_sakei_ELA214064__testmultiplegenomes.RAST.CDS.1965 and Latilactobacillus_sakei_ELA214064__testmultiplegenomes.RAST.CDS.1111 and Latilactobacillus_sakei_ELA214064__testmultiplegenomes.RAST.CDS.1166 and Latilactobacillus_sakei_ELA214064__testmultiplegenomes.RAST.CDS.961 and Latilactobacillus_sakei_ELA214064__testmultiplegenomes.RAST.CDS.67 and Latilactobacillus_sakei_ELA214064__testmultiplegenomes.RAST.CDS.1701 and Latilactobacillus_sakei_ELA214064__testmultiplegenomes.RAST.CDS.1962 and Latilactobacillus_sakei_ELA214064__testmultiplegenomes.RAST.CDS.1963 and Latilactobacillus_sakei_ELA214064__testmultiplegenomes.RAST.CDS.1977 and Latilactobacillus_sakei_ELA214064__testmultiplegenomes.RAST.CDS.703 and Latilactobacillus_sakei_ELA214064__testmultiplegenomes.RAST.CDS.1366 and Latilactobacillus_sakei_ELA214064__testmultiplegenomes.RAST.CDS.197 and Latilactobacillus_sakei_ELA214064__testmultiplegenomes.RAST.CDS.1180 and Latilactobacillus_sakei_ELA214064__testmultiplegenomes.RAST.CDS.2024 and Latilactobacillus_sakei_ELA214064__testmultiplegenomes.RAST.CDS.959 and Latilactobacillus_sakei_ELA214064__testmultiplegenomes.RAST.CDS.1976 and Latilactobacillus_sakei_ELA214064__testmultiplegenomes.RAST.CDS.243 and Latilactobacillus_sakei_ELA214064__testmultiplegenomes.RAST.CDS.1978 and Latilactobacillus_sakei_ELA214064__testmultiplegenomes.RAST.CDS.1732 and Latilactobacillus_sakei_ELA214064__testmultiplegenomes.RAST.CDS.219 and Latilactobacillus_sakei_ELA214064__testmultiplegenomes.RAST.CDS.1961 and Latilactobacillus_sakei_ELA214064__testmultiplegenomes.RAST.CDS.353 and Latilactobacillus_sakei_ELA214064__testmultiplegenomes.RAST.CDS.1974 and Latilactobacillus_sakei_ELA214064__testmultiplegenomes.RAST.CDS.1968 and Latilactobacillus_sakei_ELA214064__testmultiplegenomes.RAST.CDS.1306 and Latilactobacillus_sakei_ELA214064__testmultiplegenomes.RAST.CDS.1692 and Latilactobacillus_sakei_ELA214064__testmultiplegenomes.RAST.CDS.1782 and Latilactobacillus_sakei_ELA214064__testmultiplegenomes.RAST.CDS.1254 and Latilactobacillus_sakei_ELA214064__testmultiplegenomes.RAST.CDS.1984 and Latilactobacillus_sakei_ELA214064__testmultiplegenomes.RAST.CDS.1954 and Latilactobacillus_sakei_ELA214064__testmultiplegenomes.RAST.CDS.1678 and Latilactobacillus_sakei_ELA214064__testmultiplegenomes.RAST.CDS.1708 and Latilactobacillus_sakei_ELA214064__testmultiplegenomes.RAST.CDS.1709 and Latilactobacillus_sakei_ELA214064__testmultiplegenomes.RAST.CDS.1955 and Latilactobacillus_sakei_ELA214064__testmultiplegenomes.RAST.CDS.1971) or Latilactobacillus_sakei_ELA214064__testmultiplegenomes.RAST.CDS.1249 or Latilactobacillus_sakei_ELA214064__testmultiplegenomes.RAST.CDS.1175 or Latilactobacillus_sakei_ELA214064__testmultiplegenomes.RAST.CDS.1181 | -
RNA transcription | => RNA transcription | cytosol | - | Latilactobacillus_sakei_ELA214064__testmultiplegenomes.RAST.CDS.924 and Latilactobacillus_sakei_ELA214064__testmultiplegenomes.RAST.CDS.1953 and (Latilactobacillus_sakei_ELA214064__testmultiplegenomes.RAST.CDS.1988 or Latilactobacillus_sakei_ELA214064__testmultiplegenomes.RAST.CDS.1987 or Latilactobacillus_sakei_ELA214064__testmultiplegenomes.RAST.CDS.450) and Latilactobacillus_sakei_ELA214064__testmultiplegenomes.RAST.CDS.380 and (Latilactobacillus_sakei_ELA214064__testmultiplegenomes.RAST.CDS.1987 or Latilactobacillus_sakei_ELA214064__testmultiplegenomes.RAST.CDS.450 or Latilactobacillus_sakei_ELA214064__testmultiplegenomes.RAST.CDS.1988) and Latilactobacillus_sakei_ELA214064__testmultiplegenomes.RAST.CDS.859 and Latilactobacillus_sakei_ELA214064__testmultiplegenomes.RAST.CDS.1712 and Latilactobacillus_sakei_ELA214064__testmultiplegenomes.RAST.CDS.858 and Latilactobacillus_sakei_ELA214064__testmultiplegenomes.RAST.CDS.2036 | -
Boundary reactions, cytosol, leaves the system: Hydroquinone; KDO(2)-lipid IV(A) with laurate.
Boundary reactions, extracellular space, both ways: 1,2-Diacyl-sn-glycerol (dioctadecanoyl, n-C18:0); meso-2,6-Diaminoheptanedioate; 4-hydroxybenzoate; Acetate; Acetaldehyde; N-acetyl-D-glucosamine; Adenosylcobalamin; S-Adenosyl-L-homocysteine; L-alanyl-L-aspartate; L-alanyl-L-glutamine; L-alanyl-L-glutamate; L-alanylglycine; L-alanyl-L-histidine; L-alanyl-L-leucine; L-alanyl-L-threonine; Allantoin; D-Arabinose; L-arabinose; Arbutin; L-arginine; Arsenobetaine; L-aspartate; Biotin; calcium(2+); Cob(I)alamin; Cadmium; cellobiose; L-cysteinylglycine; Choline; Choline sulfate; chorismate; Citrate; Chloride; Carbon dioxide; Co2+; cytosine; crotonobetaine; Cu2+; laurate; Ethanol; Fe3+; Folate; Formate; D-Fructose; D-Galactose; galactitol; D-Glucosamine; gamma-butyrobetaine; D-glucose; D-gluconate; L-glutamine; L-glutamate; Glycyl-L-asparagine; Glycyl-L-aspartate; glycine betaine; Glycerol; Gly-Cys; Glycyl-L-glutamine; Glycyl-L-glutamate; Glycylleucine; Glycyl-L-methionine; Glycylphenylalanine; Glycylproline; Glycyl-L-tyrosine; proton; Water; Hg2+; L-histidine; Hypoxanthine; L-isoleucine; potassium; D-lactate; L-leucine; L-lysine; L-malate; Maltose; D-Mannose; mannotriose (beta-1,4); D-Methionine; L-methionine; L-methionyl-L-alanine; L-methionine-R-sulfoxide; L-Methionine Sulfoxide; magnesium; Mn2+; D-Mannitol; Sodium; Nicotinate; Ammonium; O2; Ornithine; Lead; L-phenylalanine; Protoheme; hydrogenphosphate; (R)-Pantothenate; L-proline; Putrescine; Pyridoxal; D-ribose; Riboflavin; Salicin; D-glucitol; Siroheme; sulfate; Spermidine; Stachyose; Succinate; Sucrose; Thiamin; L-threonine; Trehalose; L-tryptophan; tetradecanoate (n-C14:0); L-tyrosine; uracil; L-valine; Xanthine; aldehydo-D-xylose; Zinc.
Boundary reactions, cytosol, both ways: Produced biomass.

Genes: Latilactobacillus_sakei_ELA214064__testmultiplegenomes.RAST.CDS.362, Latilactobacillus_sakei_ELA214064__testmultiplegenomes.RAST.CDS.630, Latilactobacillus_sakei_ELA214064__testmultiplegenomes.RAST.CDS.544, Latilactobacillus_sakei_ELA214064__testmultiplegenomes.RAST.CDS.2027, Latilactobacillus_sakei_ELA214064__testmultiplegenomes.RAST.CDS.783, Latilactobacillus_sakei_ELA214064__testmultiplegenomes.RAST.CDS.923, Latilactobacillus_sakei_ELA214064__testmultiplegenomes.RAST.CDS.2034, Latilactobacillus_sakei_ELA214064__testmultiplegenomes.RAST.CDS.577, Latilactobacillus_sakei_ELA214064__testmultiplegenomes.RAST.CDS.586, Latilactobacillus_sakei_ELA214064__testmultiplegenomes.RAST.CDS.943, Latilactobacillus_sakei_ELA214064__testmultiplegenomes.RAST.CDS.1352, Latilactobacillus_sakei_ELA214064__testmultiplegenomes.RAST.CDS.218, Latilactobacillus_sakei_ELA214064__testmultiplegenomes.RAST.CDS.1358, Latilactobacillus_sakei_ELA214064__testmultiplegenomes.RAST.CDS.2033, Latilactobacillus_sakei_ELA214064__testmultiplegenomes.RAST.CDS.2030, Latilactobacillus_sakei_ELA214064__testmultiplegenomes.RAST.CDS.2029, Latilactobacillus_sakei_ELA214064__testmultiplegenomes.RAST.CDS.596, Latilactobacillus_sakei_ELA214064__testmultiplegenomes.RAST.CDS.585, Latilactobacillus_sakei_ELA214064__testmultiplegenomes.RAST.CDS.1711, Latilactobacillus_sakei_ELA214064__testmultiplegenomes.RAST.CDS.2028, Latilactobacillus_sakei_ELA214064__testmultiplegenomes.RAST.CDS.1973, Latilactobacillus_sakei_ELA214064__testmultiplegenomes.RAST.CDS.1952, Latilactobacillus_sakei_ELA214064__testmultiplegenomes.RAST.CDS.1110, Latilactobacillus_sakei_ELA214064__testmultiplegenomes.RAST.CDS.68, Latilactobacillus_sakei_ELA214064__testmultiplegenomes.RAST.CDS.1972, Latilactobacillus_sakei_ELA214064__testmultiplegenomes.RAST.CDS.545, Latilactobacillus_sakei_ELA214064__testmultiplegenomes.RAST.CDS.1980, Latilactobacillus_sakei_ELA214064__testmultiplegenomes.RAST.CDS.1975, Latilactobacillus_sakei_ELA214064__testmultiplegenomes.RAST.CDS.546, Latilactobacillus_sakei_ELA214064__testmultiplegenomes.RAST.CDS.1901, Latilactobacillus_sakei_ELA214064__testmultiplegenomes.RAST.CDS.1966, Latilactobacillus_sakei_ELA214064__testmultiplegenomes.RAST.CDS.1967, Latilactobacillus_sakei_ELA214064__testmultiplegenomes.RAST.CDS.223, Latilactobacillus_sakei_ELA214064__testmultiplegenomes.RAST.CDS.998, Latilactobacillus_sakei_ELA214064__testmultiplegenomes.RAST.CDS.244, Latilactobacillus_sakei_ELA214064__testmultiplegenomes.RAST.CDS.224, Latilactobacillus_sakei_ELA214064__testmultiplegenomes.RAST.CDS.2035, Latilactobacillus_sakei_ELA214064__testmultiplegenomes.RAST.CDS.935, Latilactobacillus_sakei_ELA214064__testmultiplegenomes.RAST.CDS.1979, Latilactobacillus_sakei_ELA214064__testmultiplegenomes.RAST.CDS.286, Latilactobacillus_sakei_ELA214064__testmultiplegenomes.RAST.CDS.1171, Latilactobacillus_sakei_ELA214064__testmultiplegenomes.RAST.CDS.942, Latilactobacillus_sakei_ELA214064__testmultiplegenomes.RAST.CDS.1878, Latilactobacillus_sakei_ELA214064__testmultiplegenomes.RAST.CDS.1956, Latilactobacillus_sakei_ELA214064__testmultiplegenomes.RAST.CDS.1693, Latilactobacillus_sakei_ELA214064__testmultiplegenomes.RAST.CDS.1983, Latilactobacillus_sakei_ELA214064__testmultiplegenomes.RAST.CDS.1786, Latilactobacillus_sakei_ELA214064__testmultiplegenomes.RAST.CDS.1222, Latilactobacillus_sakei_ELA214064__testmultiplegenomes.RAST.CDS.1190, Latilactobacillus_sakei_ELA214064__testmultiplegenomes.RAST.CDS.572, Latilactobacillus_sakei_ELA214064__testmultiplegenomes.RAST.CDS.1744, Latilactobacillus_sakei_ELA214064__testmultiplegenomes.RAST.CDS.1964, Latilactobacillus_sakei_ELA214064__testmultiplegenomes.RAST.CDS.1407, Latilactobacillus_sakei_ELA214064__testmultiplegenomes.RAST.CDS.1970, Latilactobacillus_sakei_ELA214064__testmultiplegenomes.RAST.CDS.1673, Latilactobacillus_sakei_ELA214064__testmultiplegenomes.RAST.CDS.1969, Latilactobacillus_sakei_ELA214064__testmultiplegenomes.RAST.CDS.2026, Latilactobacillus_sakei_ELA214064__testmultiplegenomes.RAST.CDS.66, Latilactobacillus_sakei_ELA214064__testmultiplegenomes.RAST.CDS.183, Latilactobacillus_sakei_ELA214064__testmultiplegenomes.RAST.CDS.1960, Latilactobacillus_sakei_ELA214064__testmultiplegenomes.RAST.CDS.1176, Latilactobacillus_sakei_ELA214064__testmultiplegenomes.RAST.CDS.1965, Latilactobacillus_sakei_ELA214064__testmultiplegenomes.RAST.CDS.1111, Latilactobacillus_sakei_ELA214064__testmultiplegenomes.RAST.CDS.1166, Latilactobacillus_sakei_ELA214064__testmultiplegenomes.RAST.CDS.961, Latilactobacillus_sakei_ELA214064__testmultiplegenomes.RAST.CDS.67, Latilactobacillus_sakei_ELA214064__testmultiplegenomes.RAST.CDS.1701, Latilactobacillus_sakei_ELA214064__testmultiplegenomes.RAST.CDS.1962, Latilactobacillus_sakei_ELA214064__testmultiplegenomes.RAST.CDS.1963, Latilactobacillus_sakei_ELA214064__testmultiplegenomes.RAST.CDS.1977, Latilactobacillus_sakei_ELA214064__testmultiplegenomes.RAST.CDS.703, Latilactobacillus_sakei_ELA214064__testmultiplegenomes.RAST.CDS.1366, Latilactobacillus_sakei_ELA214064__testmultiplegenomes.RAST.CDS.197, Latilactobacillus_sakei_ELA214064__testmultiplegenomes.RAST.CDS.1180, Latilactobacillus_sakei_ELA214064__testmultiplegenomes.RAST.CDS.2024, Latilactobacillus_sakei_ELA214064__testmultiplegenomes.RAST.CDS.959, Latilactobacillus_sakei_ELA214064__testmultiplegenomes.RAST.CDS.1976, Latilactobacillus_sakei_ELA214064__testmultiplegenomes.RAST.CDS.243, Latilactobacillus_sakei_ELA214064__testmultiplegenomes.RAST.CDS.1978, Latilactobacillus_sakei_ELA214064__testmultiplegenomes.RAST.CDS.1732, Latilactobacillus_sakei_ELA214064__testmultiplegenomes.RAST.CDS.219, Latilactobacillus_sakei_ELA214064__testmultiplegenomes.RAST.CDS.1961, Latilactobacillus_sakei_ELA214064__testmultiplegenomes.RAST.CDS.353, Latilactobacillus_sakei_ELA214064__testmultiplegenomes.RAST.CDS.1974, Latilactobacillus_sakei_ELA214064__testmultiplegenomes.RAST.CDS.1968, Latilactobacillus_sakei_ELA214064__testmultiplegenomes.RAST.CDS.1306, Latilactobacillus_sakei_ELA214064__testmultiplegenomes.RAST.CDS.1692, Latilactobacillus_sakei_ELA214064__testmultiplegenomes.RAST.CDS.1782, Latilactobacillus_sakei_ELA214064__testmultiplegenomes.RAST.CDS.1254, Latilactobacillus_sakei_ELA214064__testmultiplegenomes.RAST.CDS.1984, Latilactobacillus_sakei_ELA214064__testmultiplegenomes.RAST.CDS.1954, Latilactobacillus_sakei_ELA214064__testmultiplegenomes.RAST.CDS.1678, Latilactobacillus_sakei_ELA214064__testmultiplegenomes.RAST.CDS.1708, Latilactobacillus_sakei_ELA214064__testmultiplegenomes.RAST.CDS.1709, Latilactobacillus_sakei_ELA214064__testmultiplegenomes.RAST.CDS.1955, Latilactobacillus_sakei_ELA214064__testmultiplegenomes.RAST.CDS.1971, Latilactobacillus_sakei_ELA214064__testmultiplegenomes.RAST.CDS.1249, Latilactobacillus_sakei_ELA214064__testmultiplegenomes.RAST.CDS.1175, Latilactobacillus_sakei_ELA214064__testmultiplegenomes.RAST.CDS.1181, Latilactobacillus_sakei_ELA214064__testmultiplegenomes.RAST.CDS.924, Latilactobacillus_sakei_ELA214064__testmultiplegenomes.RAST.CDS.1953, Latilactobacillus_sakei_ELA214064__testmultiplegenomes.RAST.CDS.1988, Latilactobacillus_sakei_ELA214064__testmultiplegenomes.RAST.CDS.1987, Latilactobacillus_sakei_ELA214064__testmultiplegenomes.RAST.CDS.450, Latilactobacillus_sakei_ELA214064__testmultiplegenomes.RAST.CDS.380, Latilactobacillus_sakei_ELA214064__testmultiplegenomes.RAST.CDS.859, Latilactobacillus_sakei_ELA214064__testmultiplegenomes.RAST.CDS.1712, Latilactobacillus_sakei_ELA214064__testmultiplegenomes.RAST.CDS.858, Latilactobacillus_sakei_ELA214064__testmultiplegenomes.RAST.CDS.2036